Organism: Saccharomyces cerevisiae
Category: Metabolite Pathway / Metabolic

## Summary
The biosynthesis of cardiolipin (CL) begins in the endoplasmic reticulum. Glycerone phosphate interacts with an NADPH resulting in the release of NADP and glycerol 3-phosphate. Glycerol 3-phosphate reacts with glycerol-3-phosphate O-acyltransferase resulting in the release of 1-acyl-sn-glycerol 3-phosphate (lysophosphatidic acid or LysoPA). The resulting compound reacts with an acyl-CoA via lysophosphatidate acyltransferase, resulting in the release of a phosphatidic acid (PA or 1,2-diacyl-sn-glycerol 3-phosphate). Phosphatidic acid is transported to the mitochondrial outer membrane. Once in, it gets transported into the mitochondrial inner membrane. The phosphatidic acid reacts with cytidine triphosphate through a phosphatidate cytidyltransferase resulting in the release of a CDP-diacylglycerol (CDP-DG). The resulting compound reacts with a glycerol 3-phosphate through a CDP-diacylglycerol-glycerol-3-phosphate 3-phosphatidyltransferase resulting in the release of cytidine monophosphate and phosphatidylglycerophosphate (PGP). PGP reacts with phosphatidylglycerophosphatase GEP4 resulting in the release of phosphatidylglycerol (PG). PG reacts with a CDP-DG through a cardiolipin synthase resulting in the release of CL and cytidine monophosphate. Cardiolipin remodelling begins with the removal of an acyl chain to form 1-monolysocardiolipin (1-MLCL) via the lipase Cld1p. This is followed by the enzyme Taz1p transferring an acyl chain from a phospholipid (e.g. phosphatidylcholine) to reform cardiolipin.

## Reactions
1. Hydrogen Ion + Glycerone phosphate + NADPH => NADP + Glycerol 3-phosphate
2. (2E)-Hexadecenoyl-CoA + Glycerol 3-phosphate => Coenzyme A + 1-palmitoylglycerol 3-phosphate; enzyme: Glycerol-3-phosphate O-acyltransferase (GPT2, SCT1)
3. Palmityl-CoA + 1-palmitoylglycerol 3-phosphate => Coenzyme A + PA(10:0/15:1(11Z)); enzyme: oleoyl-CoA: lysophosphatidate acyltransferase (LOA1, ALE1, TGL4, SLC1, TGL5)
4. Transport: PA(10:0/15:1(11Z)) [Mitochondrial Outer Membrane] => PA(10:0/15:1(11Z)) [Inner Membrane]; transporter: Ups1/Mdm35p heterodimer (UPS1, MDM35)
5. Transport: PA(10:0/15:1(11Z)) [Endoplasmic Reticulum] => PA(10:0/15:1(11Z)) [Mitochondrial Outer Membrane]; transporter: ERMES COMPLEX (MMM1, MDM12, MDM10, MDM34)
6. Cytidine triphosphate + Hydrogen Ion + PA(10:0/15:1(11Z)) => Pyrophosphate + CDP-DG(10:0/15:1(11Z)); enzyme: Phosphatidate cytidylyltransferase (CDS1, TAM41); EC 2.7.7.41
7. Glycerol 3-phosphate + CDP-DG(10:0/15:1(11Z)) => Cytidine monophosphate + PGP(16:0/16:0) + Hydrogen Ion; enzyme: CDP-diacylglycerol--glycerol-3-phosphate 3-phosphatidyltransferase (PGS1); EC 2.7.8.5
8. Water + PGP(16:0/16:0) => PG(16:0/16:0) + Phosphate; enzyme: Phosphatidylglycerophosphatase GEP4, mitochondrial (GEP4); EC 3.1.3.27
9. CDP-DG(18:0/27:1(9Z)) + PG(16:0/16:0) => Cytidine monophosphate + Hydrogen Ion + CL(10:0/15:1(11Z)/18:0/27:1(9Z)); enzyme: Cardiolipin synthase (CMP-forming) (CRD1); EC 2.7.8.41
10. CL(10:0/15:1(11Z)/18:0/27:1(9Z)) => CL(10:0/15:1(11Z)/18:0/27:1(9Z)) (the change is not specified)
11. CL(10:0/15:1(11Z)/18:0/27:1(9Z)) => 1-MLCL(0:0/16:0/16:0/16:0); enzyme: lipase Cldp1 (CENPK1137D_3078)
12. 1-MLCL(0:0/16:0/16:0/16:0) => 2-MLCL(16:0/16:0/16:0/0:0)
13. 2-MLCL(16:0/16:0/16:0/0:0) => 2-MLCL(16:0/16:0/16:0/0:0) (the change is not specified)
14. 2-MLCL(16:0/16:0/16:0/0:0) => CL(10:0/15:1(11Z)/18:0/27:1(9Z)); enzyme: transacylase Taz1p (CENPK1137D_1833)

## Proteins
Glycerol-3-phosphate O-acyltransferase 2 (GPT2, P36148); Glycerol-3-phosphate O-acyltransferase 1 (SCT1, P32784); acyl-CoA:lyso-phospholipid acyltransferase (ALE1, Q08548); Probable 1-acyl-sn-glycerol-3-phosphate acyltransferase (SLC1, P33333); Lipase 4 (TGL4, P36165); Lysophosphatidic acid:oleoyl-CoA acyltransferase 1 (LOA1, Q06508); Lipase 5 (TGL5, Q12043); CDP-diacylglycerol--glycerol-3-phosphate 3-phosphatidyltransferase (PGS1, P25578); Phosphatidate cytidylyltransferase, mitochondrial (TAM41, P53230); Phosphatidylglycerophosphatase GEP4, mitochondrial (GEP4, P38812); Protein UPS1, mitochondrial (UPS1, Q05776); Mitochondrial distribution and morphology protein 34 (MDM34, P53083); Phosphatidate cytidylyltransferase (CDS1, P38221); Mitochondrial distribution and morphology protein 35 (MDM35, O60200); Maintenance of mitochondrial morphology protein 1 (MMM1, P41800); Mitochondrial distribution and morphology protein 10 (MDM10, P18409); Mitochondrial distribution and morphology protein 12 (MDM12, Q92328); Cardiolipin synthase (CMP-forming) (CRD1, Q07560); lipase Cldp1 (CENPK1137D_3078, N1P9W4); transacylase Taz1p (CENPK1137D_1833, N1NWI7)

## Metabolites
(2E)-Hexadecenoyl-CoA; 1-MLCL(0:0/16:0/16:0/16:0); 1-palmitoylglycerol 3-phosphate; 2-MLCL(16:0/16:0/16:0/0:0); CDP-DG(10:0/15:1(11Z)); CDP-DG(18:0/27:1(9Z)); CL(10:0/15:1(11Z)/18:0/27:1(9Z)); Coenzyme A; Cytidine monophosphate; Cytidine triphosphate; Glycerol 3-phosphate; Glycerone phosphate; Hydrogen Ion; NADP; NADPH; PA(10:0/15:1(11Z)); PG(16:0/16:0); PGP(16:0/16:0); Palmityl-CoA; Phosphate; Pyrophosphate; Water

## References
PMID 8196651, PMID 7961476, PMID 15210723, PMID 7476212, PMID 8789261, PMID 9169874, PMID 11544256, PMID 8196765, PMID 24374639, PMID 7608137, PMID 1332308, PMID 8972579, PMID 8203164

Pathway: Cardiolipin Biosynthesis CL(10:0/15:1(11Z)/18:0/27:1(9Z)) (SMP0004169, PW004967)